iCEL1314 (WalhoutLab/eFPA): Protein modification
Organism: an organism or community that the file does not name
4 reactions and 2 genes.

reaction | equation | compartment | EC | gene rule | PMID
RCC0163 | H2O + O-Acetyl-ADP-ribose ⇌ H+ + Acetate + ADPribose | cytosol | - | unknown gene | -
RC10306 | 3 S-Adenosyl-L-methionine + Peptide 2-(3-carboxy-3-aminopropyl)-L-histidine ⇌ 3 H+ + 3 S-Adenosyl-L-homocysteine + Peptide diphthine | cytosol | 2.1.1.98 | B0491.7 | -
SNK1003 | Peptide diphthine → | cytosol | - | NA | -
SNK1002 | Peptide 2-(3-carboxy-3-aminopropyl)-L-histidine → | cytosol | - | NA | -